toluene degradation to benzoate in an organism or community that the file does not name
Subsystem of Rectum.out.p_ctg.gfa.seq.fa.len.circular.fa.122 (ParkinsonLab/ChickenGIT_modeling), a genome-scale metabolic model of an organism or community that the file does not name. It holds 8 reactions and 2 genes.

1. 4-hydroxybenzaldehyde:NAD+ oxidoreductase (rxn00957_c0), EC 1.2.1.28
   H2O + NAD + p-Hydroxybenzaldehyde <-> 2 H+ + NADH + 4-Hydroxybenzoate  (cytosol)
   Genes: Rectum_out_p_ctg_gfa_seq_fa_len_circular_1019303_1017876

2. Benzaldehyde:NAD+ oxidoreductase (rxn01032_c0), EC 1.2.1.28
   H2O + NAD + Benzaldehyde <-> 2 H+ + NADH + Benzoate  (cytosol)
   Genes: Rectum_out_p_ctg_gfa_seq_fa_len_circular_1019303_1017876

3. Phenylethylalcohol:NAD+ oxidoreductase (rxn01902_c0), EC 1.1.1.1
   NAD + 2-phenylethanol <-> H+ + NADH + alpha-Tolualdehyde  (cytosol)
   Genes: Rectum_out_p_ctg_gfa_seq_fa_len_circular_203607_206210

4. 4-Hydroxyphenylethanol:NAD+ oxidoreductase (rxn02996_c0), EC 1.1.1.1
   NAD + Tyrosol <-> H+ + NADH + 4-Hydroxyphenylacetaldehyde  (cytosol)
   Genes: Rectum_out_p_ctg_gfa_seq_fa_len_circular_203607_206210

5. p-Methylbenzaldehyde:NADP+ oxidoreductase (rxn03601_c0), EC 1.2.1.28
   H2O + NADP + p-Tolualdehyde <-> 2 H+ + NADPH + Toluate  (cytosol)
   Genes: Rectum_out_p_ctg_gfa_seq_fa_len_circular_1019303_1017876

6. rxn03934 (rxn03934_c0), EC 1.2.1.28
   H2O + NADP + o-Tolualdehyde <-> 2 H+ + NADPH + o-Toluate  (cytosol)
   Genes: Rectum_out_p_ctg_gfa_seq_fa_len_circular_1019303_1017876

7. rxn03935 (rxn03935_c0), EC 1.2.1.28
   H2O + NADP + m-Tolualdehyde <-> 2 H+ + NADPH + m-toluate  (cytosol)
   Genes: Rectum_out_p_ctg_gfa_seq_fa_len_circular_1019303_1017876

8. 3-hydroxybenzaldehyde:NAD+ oxidoreductase (rxn07482_c0), EC 1.2.1.28
   H2O + NAD + 3-Hydroxybenzaldehyde <-> 2 H+ + NADH + 3-Hydroxybenzoate  (cytosol)
   Genes: Rectum_out_p_ctg_gfa_seq_fa_len_circular_1019303_1017876

Genes: Rectum_out_p_ctg_gfa_seq_fa_len_circular_1019303_1017876, Rectum_out_p_ctg_gfa_seq_fa_len_circular_203607_206210